Pathway: Metabolic pathways - Yersinia rohdei (part 3 of 9)
KEGG pathway yro01100
Organism: Yersinia rohdei (Prokaryotes > Bacteria > Enterobacteria > Yersinia)
Projected from a reference pathway through KEGG orthologs, so not all of it need apply to this organism.

Thiamine biosynthesis, prokaryotes, AIR (+ DXP/tyrosine) => TMP/TPP (module M00127, complete in this genome):
(5) 2-[(2R,5Z)-2-Carboxy-4-methylthiazol-5(2H)-ylidene]ethyl phosphate <=> 2-(2-Carboxy-4-methylthiazol-5-yl)ethyl phosphate. Reaction R09977. No gene is listed for this step.
(6) New starting compound: Aminoimidazole ribotide <=> 4-Amino-2-methyl-5-(phosphooxymethyl)pyrimidine. Aminoimidazole ribotide + S-Adenosyl-L-methionine <=> 4-Amino-2-methyl-5-(phosphooxymethyl)pyrimidine + 5'-Deoxyadenosine + L-Methionine + Formate + CO (R03472, EC 4.1.99.17). Catalysed by phosphomethylpyrimidine synthase: thiC (CH64_2891).
(7) 4-Amino-2-methyl-5-(phosphooxymethyl)pyrimidine <=> 4-Amino-5-hydroxymethyl-2-methylpyrimidine diphosphate. ATP + 4-Amino-2-methyl-5-(phosphooxymethyl)pyrimidine <=> ADP + 4-Amino-5-hydroxymethyl-2-methylpyrimidine diphosphate (R04509, EC 2.7.4.7). Catalysed by hydroxymethylpyrimidine/phosphomethylpyrimidine kinase: thiD (CH64_1450).
(8) 4-Amino-5-hydroxymethyl-2-methylpyrimidine diphosphate + 2-(2-Carboxy-4-methylthiazol-5-yl)ethyl phosphate <=> Thiamin monophosphate. 4-Amino-5-hydroxymethyl-2-methylpyrimidine diphosphate + 2-(2-Carboxy-4-methylthiazol-5-yl)ethyl phosphate <=> Thiamin monophosphate + Diphosphate + CO2 (R10712, EC 2.5.1.3). Catalysed by thiamine-phosphate pyrophosphorylase: thiE (CH64_2890).
(9) Thiamin monophosphate <=> Thiamin diphosphate. ATP + Thiamin monophosphate <=> ADP + Thiamin diphosphate (R00617, EC 2.7.4.16). Catalysed by thiamine-monophosphate kinase: thiL (CH64_3557).

Deoxyribonucleotide biosynthesis, ADP/GDP/CDP/UDP => dATP/dGTP/dCTP/dUTP (module M00053, complete in this genome):
(1) ADP <=> dADP. dADP + Thioredoxin disulfide + H2O <=> Thioredoxin + ADP (R02017, EC 1.17.4.1). Catalysed by ribonucleoside-diphosphate reductase alpha chain: CH64_1165, CH64_1604; ribonucleoside-diphosphate reductase beta chain: CH64_1166, CH64_1605.
(2) dADP <=> dATP. ATP + dADP <=> ADP + dATP (R01137, EC 2.7.4.6). Catalysed by nucleoside-diphosphate kinase: ndk (CH64_1466).
(3) New starting compound: GDP <=> dGDP. dGDP + Thioredoxin disulfide + H2O <=> GDP + Thioredoxin (R02019, EC 1.17.4.1). Catalysed by ribonucleoside-diphosphate reductase alpha chain: CH64_1165, CH64_1604; ribonucleoside-diphosphate reductase beta chain: CH64_1166, CH64_1605.
(4) dGDP <=> dGTP. ATP + dGDP <=> ADP + dGTP (R01857, EC 2.7.4.6). Catalysed by nucleoside-diphosphate kinase: ndk.
(5) New starting compound: CDP <=> dCDP. dCDP + Thioredoxin disulfide + H2O <=> Thioredoxin + CDP (R02024, EC 1.17.4.1). Catalysed by ribonucleoside-diphosphate reductase alpha chain: CH64_1165, CH64_1604; ribonucleoside-diphosphate reductase beta chain: CH64_1166, CH64_1605.
(6) dCDP <=> dCTP. ATP + dCDP <=> ADP + dCTP (R02326, EC 2.7.4.6). Catalysed by nucleoside-diphosphate kinase: ndk.
(7) New starting compound: UDP <=> dUDP. dUDP + Thioredoxin disulfide + H2O <=> Thioredoxin + UDP (R02018, EC 1.17.4.1). Catalysed by ribonucleoside-diphosphate reductase alpha chain: CH64_1165, CH64_1604; ribonucleoside-diphosphate reductase beta chain: CH64_1166, CH64_1605.
(8) dUDP <=> dUTP. ATP + dUDP <=> ADP + dUTP (R02331, EC 2.7.4.6). Catalysed by nucleoside-diphosphate kinase: ndk.

Gluconeogenesis, oxaloacetate => fructose-6P (module M00003, complete in this genome):
(1) Oxaloacetate <=> Phosphoenolpyruvate. ATP + Oxaloacetate <=> ADP + Phosphoenolpyruvate + CO2 (R00341, EC 4.1.1.49). Catalysed by phosphoenolpyruvate carboxykinase (ATP): pckA (CH64_2404).
(2) Phosphoenolpyruvate <=> 2-Phospho-D-glycerate. Reaction R00658 (eno), as in step 9 of module M00001.
(3) 2-Phospho-D-glycerate <=> 3-Phospho-D-glycerate. Reaction R01518 (gpmA, gpmI, CH64_3219), as in step 8 of module M00001.
(4) 3-Phospho-D-glycerate <=> 3-Phospho-D-glyceroyl phosphate. Reaction R01512 (CH64_1802), as in step 7 of module M00001.
(5) 3-Phospho-D-glyceroyl phosphate <=> D-Glyceraldehyde 3-phosphate. Reaction R01061 (gap), as in step 6 of module M00001.
(6) D-Glyceraldehyde 3-phosphate <=> Glycerone phosphate. Reaction R01015 (tpiA), as in step 5 of module M00001.
(7) Glycerone phosphate + D-Glyceraldehyde 3-phosphate <=> D-Fructose 1,6-bisphosphate. Reaction R01068 (fbaA), as in step 4 of module M00001.
(8) D-Fructose 1,6-bisphosphate <=> D-Fructose 6-phosphate. D-Fructose 1,6-bisphosphate + H2O <=> D-Fructose 6-phosphate + Orthophosphate (R00762, EC 3.1.3.11). Catalysed by fructose-1,6-bisphosphatase II: glpX (CH64_2686); fructose-1,6-bisphosphatase I: CH64_3037.

Siroheme biosynthesis, glutamyl-tRNA => siroheme (module M00846, complete in this genome):
(1) L-Glutamyl-tRNA(Glu) <=> (S)-4-Amino-5-oxopentanoate. Reaction R04109 (hemA), as in step 2 of module M00121.
(2) (S)-4-Amino-5-oxopentanoate <=> 5-Aminolevulinate. Reaction R02272 (hemL), as in step 3 of module M00121.
(3) 5-Aminolevulinate <=> Porphobilinogen. Reaction R00036 (CH64_2854), as in step 4 of module M00121.
(4) Porphobilinogen <=> Hydroxymethylbilane. Reaction R00084 (hemC), as in step 5 of module M00121.
(5) Hydroxymethylbilane <=> Uroporphyrinogen III. Reaction R03165 (CH64_2777), as in step 6 of module M00121.
(6) Uroporphyrinogen III <=> Precorrin 2. 2 S-Adenosyl-L-methionine + Uroporphyrinogen III <=> 2 S-Adenosyl-L-homocysteine + Precorrin 2 (R03194, EC 2.1.1.107). Catalysed by uroporphyrin-III C-methyltransferase / precorrin-2 dehydrogenase / sirohydrochlorin ferrochelatase: cobA (CH64_2384), cobA (CH64_3374); uroporphyrin-III C-methyltransferase: cobA (CH64_1335); uroporphyrin-III C-methyltransferase: CH64_2776.
(7) Precorrin 2 <=> Sirohydrochlorin. Precorrin 2 + NAD+ <=> Sirohydrochlorin + NADH + H+ (R03947, EC 1.3.1.76). Catalysed by uroporphyrin-III C-methyltransferase / precorrin-2 dehydrogenase / sirohydrochlorin ferrochelatase: cobA.
(8) Sirohydrochlorin <=> Siroheme. Siroheme + 2 H+ <=> Fe2+ + Sirohydrochlorin (R02864, EC 4.99.1.4). Catalysed by uroporphyrin-III C-methyltransferase / precorrin-2 dehydrogenase / sirohydrochlorin ferrochelatase: cobA.

Ubiquinone biosynthesis, O2-independent, prokaryotes, chorismate (+ polyprenyl-PP) => ubiquinol (module M00989, complete in this genome):
(1) Chorismate <=> 4-Hydroxybenzoate. Reaction R01302 (CH64_2279), as in step 1 of module M00117.
(2) 4-Hydroxybenzoate + all-trans-Polyprenyl diphosphate <=> 4-Hydroxy-3-polyprenylbenzoate. Reaction R05000 (ubiA), as in step 2 of module M00117.
(3) 4-Hydroxy-3-polyprenylbenzoate <=> 2-Polyprenylphenol. Reaction R04985 (CH64_2856, CH64_1226), as in step 3 of module M00117.
(4) 2-Polyprenylphenol <=> 2-Polyprenyl-6-hydroxyphenol. 2-Polyprenylphenol + Prephenate + Acceptor <=> 2-Polyprenyl-6-hydroxyphenol + Phenylpyruvate + CO2 + Reduced acceptor (R13439, EC 1.97.1.15). Catalysed by 2-(all-trans-polyprenyl)phenol 6-hydroxylase (prephenate) UbiU: CH64_3074; 2-(all-trans-polyprenyl)phenol 6-hydroxylase (prephenate) UbiV: CH64_3073.
(5) 2-Polyprenyl-6-hydroxyphenol <=> 2-Polyprenyl-6-methoxyphenol. Reaction R08769 (ubiG), as in step 5 of module M00117.
(6) 2-Polyprenyl-6-methoxyphenol <=> 2-Methoxy-6-all-trans-polyprenyl-1,4-benzoquinol. 2-Polyprenyl-6-methoxyphenol + Prephenate + Acceptor <=> 2-Methoxy-6-all-trans-polyprenyl-1,4-benzoquinol + Phenylpyruvate + CO2 + Reduced acceptor (R13440, EC 1.97.1.15). Catalysed by 2-(all-trans-polyprenyl)phenol 6-hydroxylase (prephenate) UbiU: CH64_3074; 2-(all-trans-polyprenyl)phenol 6-hydroxylase (prephenate) UbiV: CH64_3073.
(7) 2-Methoxy-6-all-trans-polyprenyl-1,4-benzoquinol <=> 5-Methoxy-2-methyl-3-(all-trans-polyprenyl)benzene-1,4-diol. Reaction R09737 (ubiE), as in step 7 of module M00117.
(8) 5-Methoxy-2-methyl-3-(all-trans-polyprenyl)benzene-1,4-diol <=> 3-Demethylubiquinol. 5-Methoxy-2-methyl-3-(all-trans-polyprenyl)benzene-1,4-diol + Prephenate + Acceptor <=> 3-Demethylubiquinol + Phenylpyruvate + CO2 + Reduced acceptor (R13441, EC 1.97.1.15). Catalysed by 2-(all-trans-polyprenyl)phenol 6-hydroxylase (prephenate) UbiU: CH64_3074; 2-(all-trans-polyprenyl)phenol 6-hydroxylase (prephenate) UbiV: CH64_3073.
(9) 3-Demethylubiquinol <=> Ubiquinol. Reaction R12657 (ubiG), as in step 9 of module M00117.

PreQ1 biosynthesis, GTP => 7-Aminomethyl-7-deazaguanine (module M00988, complete in this genome):
(1) GTP <=> Formamidopyrimidine nucleoside triphosphate. Reaction R00428 (folE), as in step 1 of module M00126.
(2) Formamidopyrimidine nucleoside triphosphate <=> 2,5-Diaminopyrimidine nucleoside triphosphate. Reaction R05046 (folE), as in step 2 of module M00126.
(3) 2,5-Diaminopyrimidine nucleoside triphosphate <=> 2,5-Diamino-6-(5'-triphosphoryl-3',4'-trihydroxy-2'-oxopentyl)-amino-4-oxopyrimidine. Reaction R05048 (folE), as in step 3 of module M00126.
(4) 2,5-Diamino-6-(5'-triphosphoryl-3',4'-trihydroxy-2'-oxopentyl)-amino-4-oxopyrimidine <=> 7,8-Dihydroneopterin 3'-triphosphate. Reaction R04639 (folE), as in step 4 of module M00126.
(5) 7,8-Dihydroneopterin 3'-triphosphate <=> 6-Carboxy-5,6,7,8-tetrahydropterin. 7,8-Dihydroneopterin 3'-triphosphate + H2O <=> 6-Carboxy-5,6,7,8-tetrahydropterin + Acetaldehyde + Triphosphate (R09959, EC 4.1.2.50). Catalysed by 6-pyruvoyltetrahydropterin/6-carboxytetrahydropterin synthase: queD (CH64_3369).
(6) 6-Carboxy-5,6,7,8-tetrahydropterin <=> 7-Carboxy-7-carbaguanine. 6-Carboxy-5,6,7,8-tetrahydropterin <=> 7-Carboxy-7-carbaguanine + Ammonia (R10002, EC 4.3.99.3). Catalysed by 7-carboxy-7-deazaguanine synthase: CH64_3368.
(7) 7-Carboxy-7-carbaguanine <=> 7-Cyano-7-carbaguanine. 2 ATP + Ammonia + 7-Carboxy-7-carbaguanine <=> 2 AMP + 2 Diphosphate + 7-Cyano-7-carbaguanine (R09978, EC 6.3.4.20). Catalysed by 7-cyano-7-deazaguanine synthase: queC (CH64_3585).
(8) 7-Cyano-7-carbaguanine <=> 7-Aminomethyl-7-carbaguanine. 7-Aminomethyl-7-carbaguanine + 2 NADP+ <=> 7-Cyano-7-carbaguanine + 2 NADPH + 2 H+ (R07605, EC 1.7.1.13). Catalysed by 7-cyano-7-deazaguanine reductase: queF (CH64_1682).

Shikimate pathway, phosphoenolpyruvate + erythrose-4P => chorismate (module M00022, complete in this genome):
(1) Phosphoenolpyruvate + D-Erythrose 4-phosphate <=> 2-Dehydro-3-deoxy-D-arabino-heptonate 7-phosphate. Phosphoenolpyruvate + D-Erythrose 4-phosphate + H2O <=> 2-Dehydro-3-deoxy-D-arabino-heptonate 7-phosphate + Orthophosphate (R01826, EC 2.5.1.54). Catalysed by 3-deoxy-7-phosphoheptulonate synthase: CH64_1779, CH64_3465, CH64_3809, CH64_725.
(2) 2-Dehydro-3-deoxy-D-arabino-heptonate 7-phosphate <=> 3-Dehydroquinate. 2-Dehydro-3-deoxy-D-arabino-heptonate 7-phosphate <=> 3-Dehydroquinate + Orthophosphate (R03083, EC 4.2.3.4). Catalysed by 3-dehydroquinate synthase: aroB (CH64_2390).
(3) 3-Dehydroquinate <=> 3-Dehydroshikimate. 3-Dehydroquinate <=> 3-Dehydroshikimate + H2O (R03084, EC 4.2.1.10). Catalysed by 3-dehydroquinate dehydratase II: aroQ (CH64_2239).
(4) 3-Dehydroshikimate <=> Shikimate. Shikimate + NADP+ <=> 3-Dehydroshikimate + NADPH + H+ (R02413, EC 1.1.1.25). Catalysed by shikimate dehydrogenase: aroE (CH64_2305), CH64_922.
(5) Shikimate <=> Shikimate 3-phosphate. ATP + Shikimate <=> ADP + Shikimate 3-phosphate (R02412, EC 2.7.1.71). Catalysed by shikimate kinase: aroK (CH64_2391), aroL (CH64_3530).
(6) Shikimate 3-phosphate <=> 5-O-(1-Carboxyvinyl)-3-phosphoshikimate. Phosphoenolpyruvate + Shikimate 3-phosphate <=> Orthophosphate + 5-O-(1-Carboxyvinyl)-3-phosphoshikimate (R03460, EC 2.5.1.19). Catalysed by 3-phosphoshikimate 1-carboxyvinyltransferase: aroA (CH64_1033).
(7) 5-O-(1-Carboxyvinyl)-3-phosphoshikimate <=> Chorismate. 5-O-(1-Carboxyvinyl)-3-phosphoshikimate <=> Chorismate + Orthophosphate (R01714, EC 4.2.3.5). Catalysed by chorismate synthase: aroC (CH64_1261).

NAD biosynthesis, aspartate => quinolinate => NAD (module M00115, complete in this genome):
(1) L-Aspartate <=> Iminoaspartate. L-Aspartate + Oxygen <=> Iminoaspartate + Hydrogen peroxide (R00481, EC 1.4.3.16). Catalysed by L-aspartate oxidase: nadB (CH64_1519). Alternatively: L-Aspartate + NAD+ <=> Iminoaspartate + NADH + H+ (R07410, EC 1.4.1.21). Catalysed by aspartate dehydrogenase: CH64_1868. Alternatively: L-Aspartate + NADP+ <=> Iminoaspartate + NADPH + H+ (R07407, EC 1.4.1.21). Catalysed by aspartate dehydrogenase: CH64_1868.
(2) Iminoaspartate <=> Quinolinate. Quinolinate + 2 H2O + Orthophosphate <=> Iminoaspartate + Glycerone phosphate (R04292, EC 2.5.1.72). Catalysed by quinolinate synthase: nadA (CH64_3806).
(3) Quinolinate <=> Nicotinate D-ribonucleotide. Nicotinate D-ribonucleotide + Diphosphate + CO2 <=> Quinolinate + 5-Phospho-alpha-D-ribose 1-diphosphate (R03348, EC 2.4.2.19). Catalysed by nicotinate-nucleotide pyrophosphorylase (carboxylating): nadC (CH64_3309).
(4) Nicotinate D-ribonucleotide <=> Deamino-NAD+. ATP + Nicotinate D-ribonucleotide <=> Diphosphate + Deamino-NAD+ (R03005, EC 2.7.7.1, 2.7.7.18). Catalysed by nicotinate-nucleotide adenylyltransferase: nadD (CH64_3720); HTH-type transcriptional regulator, transcriptional repressor of NAD biosynthesis genes: nadR (CH64_3205).
(5) Deamino-NAD+ <=> NAD+. ATP + Deamino-NAD+ + L-Glutamine + H2O <=> AMP + Diphosphate + NAD+ + L-Glutamate (R00257, EC 6.3.5.1). Catalysed by NAD+ synthase (glutamine-hydrolysing): nadE (CH64_1494).

Pyridoxal phosphate biosynthesis, erythrose-4P => pyridoxal-P (module M00124, complete in this genome):
(1) D-Erythrose 4-phosphate <=> 4-Phospho-D-erythronate. D-Erythrose 4-phosphate + NAD+ + H2O <=> 4-Phospho-D-erythronate + NADH + H+ (R01825, EC 1.2.1.72). Catalysed by D-erythrose 4-phosphate dehydrogenase: epd (CH64_1803).
(2) 4-Phospho-D-erythronate <=> 2-Oxo-3-hydroxy-4-phosphobutanoate. 4-Phospho-D-erythronate + NAD+ <=> 2-Oxo-3-hydroxy-4-phosphobutanoate + NADH + H+ (R04210, EC 1.1.1.290). Catalysed by erythronate-4-phosphate dehydrogenase: pdxB (CH64_1235).
(3) 2-Oxo-3-hydroxy-4-phosphobutanoate <=> O-Phospho-4-hydroxy-L-threonine. O-Phospho-4-hydroxy-L-threonine + 2-Oxoglutarate <=> 2-Oxo-3-hydroxy-4-phosphobutanoate + L-Glutamate (R05085, EC 2.6.1.52). Catalysed by phosphoserine aminotransferase: serC (CH64_1034).
(4) O-Phospho-4-hydroxy-L-threonine <=> 2-Amino-3-oxo-4-phosphonooxybutyrate. O-Phospho-4-hydroxy-L-threonine + NAD+ <=> 2-Amino-3-oxo-4-phosphonooxybutyrate + NADH + H+ (R05681, EC 1.1.1.262). Catalysed by 4-hydroxythreonine-4-phosphate dehydrogenase: pdxA (CH64_3251).
(5) 2-Amino-3-oxo-4-phosphonooxybutyrate <=> 3-Amino-2-oxopropyl phosphate. 2-Amino-3-oxo-4-phosphonooxybutyrate <=> 3-Amino-2-oxopropyl phosphate + CO2 (R07406, EC 1.1.1.262). Catalysed by 4-hydroxythreonine-4-phosphate dehydrogenase: pdxA.
(6) 3-Amino-2-oxopropyl phosphate <=> Pyridoxine phosphate. 3-Amino-2-oxopropyl phosphate + 1-Deoxy-D-xylulose 5-phosphate <=> Pyridoxine phosphate + Orthophosphate + 2 H2O (R05838, EC 2.6.99.2). Catalysed by pyridoxine 5-phosphate synthase: pdxJ (CH64_1508).
(7) Pyridoxine phosphate <=> Pyridoxal phosphate. Pyridoxine phosphate + Oxygen <=> Hydrogen peroxide + Pyridoxal phosphate (R00278, EC 1.4.3.5). Catalysed by pyridoxamine 5'-phosphate oxidase: pdxH (CH64_680).

UDP-MurNAc biosynthesis, Fru-6P => UDP-MurNAc (module M00995, complete in this genome):
(1) D-Fructose 6-phosphate <=> D-Glucosamine 6-phosphate. L-Glutamine + D-Fructose 6-phosphate <=> L-Glutamate + D-Glucosamine 6-phosphate (R00768, EC 2.6.1.16). Catalysed by glutamine---fructose-6-phosphate transaminase (isomerizing): glmS (CH64_2580).
(2) D-Glucosamine 6-phosphate <=> alpha-D-Glucosamine 1-phosphate. alpha-D-Glucosamine 1-phosphate <=> D-Glucosamine 6-phosphate (R02060, EC 5.4.2.10). Catalysed by phosphoglucosamine mutase: glmM (CH64_3058).
(3) alpha-D-Glucosamine 1-phosphate <=> N-Acetyl-alpha-D-glucosamine 1-phosphate. Acetyl-CoA + alpha-D-Glucosamine 1-phosphate <=> CoA + N-Acetyl-alpha-D-glucosamine 1-phosphate (R05332, EC 2.3.1.157). Catalysed by bifunctional UDP-N-acetylglucosamine pyrophosphorylase / glucosamine-1-phosphate N-acetyltransferase: glmU (CH64_2581).
(4) N-Acetyl-alpha-D-glucosamine 1-phosphate <=> UDP-N-acetyl-alpha-D-glucosamine. UTP + N-Acetyl-alpha-D-glucosamine 1-phosphate <=> Diphosphate + UDP-N-acetyl-alpha-D-glucosamine (R00416, EC 2.7.7.23). Catalysed by bifunctional UDP-N-acetylglucosamine pyrophosphorylase / glucosamine-1-phosphate N-acetyltransferase: glmU.
(5) UDP-N-acetyl-alpha-D-glucosamine <=> UDP-N-acetyl-3-(1-carboxyvinyl)-D-glucosamine. Phosphoenolpyruvate + UDP-N-acetyl-alpha-D-glucosamine <=> UDP-N-acetyl-3-(1-carboxyvinyl)-D-glucosamine + Orthophosphate (R00660, EC 2.5.1.7). Catalysed by UDP-N-acetylglucosamine 1-carboxyvinyltransferase: murA (CH64_2181).
(6) UDP-N-acetyl-3-(1-carboxyvinyl)-D-glucosamine <=> UDP-N-acetylmuramate. UDP-N-acetylmuramate + NAD+ <=> UDP-N-acetyl-3-(1-carboxyvinyl)-D-glucosamine + NADH + H+ (R03191, EC 1.3.1.98). Catalysed by UDP-N-acetylmuramate dehydrogenase: murB (CH64_2868). Alternatively: UDP-N-acetylmuramate + NADP+ <=> UDP-N-acetyl-3-(1-carboxyvinyl)-D-glucosamine + NADPH + H+ (R03192, EC 1.3.1.98). Catalysed by UDP-N-acetylmuramate dehydrogenase: murB.

Tryptophan biosynthesis, chorismate => tryptophan (module M00023, complete in this genome):
(1) Chorismate <=> Anthranilate. Chorismate + Ammonia <=> Anthranilate + Pyruvate + H2O (R00985, EC 4.1.3.27). Catalysed by anthranilate synthase component I: trpE (CH64_500); anthranilate synthase component II: trpG (CH64_499). Alternatively: Chorismate + L-Glutamine <=> Anthranilate + Pyruvate + L-Glutamate (R00986, EC 4.1.3.27). Catalysed by anthranilate synthase component I: trpE; anthranilate synthase component II: trpG.
(2) Anthranilate <=> N-(5-Phospho-D-ribosyl)anthranilate. N-(5-Phospho-D-ribosyl)anthranilate + Diphosphate <=> Anthranilate + 5-Phospho-alpha-D-ribose 1-diphosphate (R01073, EC 2.4.2.18). Catalysed by anthranilate phosphoribosyltransferase: trpD (CH64_498).
(3) N-(5-Phospho-D-ribosyl)anthranilate <=> 1-(2-Carboxyphenylamino)-1-deoxy-D-ribulose 5-phosphate (R03509, EC 5.3.1.24). Catalysed by indole-3-glycerol phosphate synthase / phosphoribosylanthranilate isomerase: CH64_497.
(4) 1-(2-Carboxyphenylamino)-1-deoxy-D-ribulose 5-phosphate <=> Indoleglycerol phosphate. 1-(2-Carboxyphenylamino)-1-deoxy-D-ribulose 5-phosphate <=> Indoleglycerol phosphate + CO2 + H2O (R03508, EC 4.1.1.48). Catalysed by indole-3-glycerol phosphate synthase / phosphoribosylanthranilate isomerase: CH64_497.
(5) Indoleglycerol phosphate <=> L-Tryptophan. L-Serine + Indoleglycerol phosphate <=> L-Tryptophan + D-Glyceraldehyde 3-phosphate + H2O (R02722, EC 4.2.1.20). Catalysed by tryptophan synthase alpha chain: trpA (CH64_495); tryptophan synthase beta chain: trpB (CH64_496).

De novo pyrimidine biosynthesis, glutamine (+ PRPP) => UMP (module M00051, complete in this genome):
(1) L-Glutamine <=> Carbamoyl phosphate. 2 ATP + L-Glutamine + HCO3- + H2O <=> 2 ADP + Orthophosphate + L-Glutamate + Carbamoyl phosphate (R00575, EC 6.3.5.5). Catalysed by carbamoyl-phosphate synthase large subunit: carB (CH64_3243); carbamoyl-phosphate synthase small subunit: carA (CH64_3242).
(2) Carbamoyl phosphate <=> N-Carbamoyl-L-aspartate. Carbamoyl phosphate + L-Aspartate <=> Orthophosphate + N-Carbamoyl-L-aspartate (R01397, EC 2.1.3.2). Catalysed by aspartate carbamoyltransferase catalytic subunit: pyrB (CH64_2200); aspartate carbamoyltransferase regulatory subunit: pyrI (CH64_2201).
(3) N-Carbamoyl-L-aspartate <=> (S)-Dihydroorotate. (S)-Dihydroorotate + H2O <=> N-Carbamoyl-L-aspartate (R01993, EC 3.5.2.3). Catalysed by dihydroorotase: CH64_2210, pyrC (CH64_943).
(4) (S)-Dihydroorotate <=> Orotate. (S)-Dihydroorotate + Quinone <=> Orotate + Hydroquinone (R01868, EC 1.3.5.2). Catalysed by dihydroorotate dehydrogenase: pyrD (CH64_1006).
(5) Orotate + 5-Phospho-alpha-D-ribose 1-diphosphate <=> Orotidine 5'-phosphate. Orotidine 5'-phosphate + Diphosphate <=> Orotate + 5-Phospho-alpha-D-ribose 1-diphosphate (R01870, EC 2.4.2.10). Catalysed by orotate phosphoribosyltransferase: pyrE (CH64_2646).
(6) Orotidine 5'-phosphate <=> UMP. Orotidine 5'-phosphate <=> UMP + CO2 (R00965, EC 4.1.1.23). Catalysed by orotidine-5'-phosphate decarboxylase: pyrF (CH64_522).

Glyoxylate cycle (module M00012, complete in this genome):
(1) Acetyl-CoA + Oxaloacetate <=> Citrate. Reaction R00351 (gltA), as in step 1 of module M00009.
(2) Citrate <=> cis-Aconitate. Reaction R01325 (acnA, acnB), as in step 2 of module M00009.
(3) cis-Aconitate <=> Isocitrate. Reaction R01900 (acnA, acnB), as in step 2 of module M00009.
(4) Isocitrate <=> Glyoxylate. Isocitrate <=> Succinate + Glyoxylate (R00479, EC 4.1.3.1). Catalysed by isocitrate/methylisocitrate lyase: aceA (CH64_2294).
(5) Acetyl-CoA + Glyoxylate <=> (S)-Malate. (S)-Malate + CoA <=> Acetyl-CoA + H2O + Glyoxylate (R00472, EC 2.3.3.9). Catalysed by malate synthase: aceB (CH64_2295).
(6) (S)-Malate <=> Oxaloacetate. Reaction R00342 (mdh), as in step 10 of module M00009.

Und-P-alpha-L-Ara4N biosynthesis, UDP-Glc => UDP-L-Ara4FN => Und-P-alpha-L-Ara4N (module M00761, complete in this genome):
(1) UDP-glucose <=> UDP-glucuronate. UDP-glucose + H2O + 2 NAD+ <=> UDP-glucuronate + 2 NADH + 2 H+ (R00286, EC 1.1.1.22). Catalysed by UDPglucose 6-dehydrogenase: CH64_2510.
(2) UDP-glucuronate <=> UDP-L-Ara4O. UDP-glucuronate + NAD+ <=> UDP-L-Ara4O + CO2 + NADH + H+ (R07658, EC 1.1.1.305). Catalysed by UDP-4-amino-4-deoxy-L-arabinose formyltransferase / UDP-glucuronic acid dehydrogenase (UDP-4-keto-hexauronic acid decarboxylating): CH64_735.
(3) UDP-L-Ara4O <=> UDP-L-Ara4N. UDP-L-Ara4O + L-Glutamate <=> UDP-L-Ara4N + 2-Oxoglutarate (R07659, EC 2.6.1.87). Catalysed by UDP-4-amino-4-deoxy-L-arabinose-oxoglutarate aminotransferase: CH64_737.
(4) UDP-L-Ara4N <=> UDP-L-Ara4FN. 10-Formyltetrahydrofolate + UDP-L-Ara4N <=> Tetrahydrofolate + UDP-L-Ara4FN (R07660, EC 2.1.2.13). Catalysed by UDP-4-amino-4-deoxy-L-arabinose formyltransferase / UDP-glucuronic acid dehydrogenase (UDP-4-keto-hexauronic acid decarboxylating): CH64_735.
(5) UDP-L-Ara4FN <=> Undecaprenyl phosphate alpha-L-Ara4FN. UDP-L-Ara4FN + di-trans,poly-cis-Undecaprenyl phosphate <=> Undecaprenyl phosphate alpha-L-Ara4FN + UDP (R07661, EC 2.4.2.53). Catalysed by undecaprenyl-phosphate 4-deoxy-4-formamido-L-arabinose transferase: arnC (CH64_736).
(6) Undecaprenyl phosphate alpha-L-Ara4FN <=> Undecaprenyl phosphate alpha-L-Ara4N. Undecaprenyl phosphate alpha-L-Ara4FN + H2O <=> Undecaprenyl phosphate alpha-L-Ara4N + Formate (R07662, EC 3.5.1.-). Catalysed by undecaprenyl phosphate-alpha-L-ara4FN deformylase: CH64_734.

Pyrimidine deoxyribonucleotide biosynthesis, UDP => dTTP (module M00938, complete in this genome):
(1) UDP <=> dUDP. Reaction R02018 (CH64_1165, CH64_1604, CH64_1166, CH64_1605), as in step 7 of module M00053.
(2) dUDP <=> dUTP. Reaction R02331 (ndk), as in step 8 of module M00053.
(3) dUTP <=> dUMP. dUTP + H2O <=> dUMP + Diphosphate (R02100, EC 3.6.1.23). Catalysed by dUTP diphosphatase: dut (CH64_2648).
(4) dUMP <=> dTMP. dUMP + 5,10-Methylenetetrahydrofolate <=> Dihydrofolate + dTMP (R02101, EC 2.1.1.45). Catalysed by thymidylate synthase: thyA (CH64_1706).
(5) dTMP <=> dTDP. ATP + dTMP <=> ADP + dTDP (R02094, EC 2.7.4.9). Catalysed by dTMP kinase: tmk (CH64_927).
(6) dTDP <=> dTTP. ATP + dTDP <=> ADP + dTTP (R02093, EC 2.7.4.6). Catalysed by nucleoside-diphosphate kinase: ndk.

Ornithine biosynthesis, glutamate => ornithine (module M00028, complete in this genome):
(1) L-Glutamate <=> N-Acetyl-L-glutamate. Acetyl-CoA + L-Glutamate <=> CoA + N-Acetyl-L-glutamate (R00259, EC 2.3.1.1). Catalysed by amino-acid N-acetyltransferase: argA (CH64_1697).
(2) N-Acetyl-L-glutamate <=> N-Acetyl-L-glutamate 5-phosphate. ATP + N-Acetyl-L-glutamate <=> ADP + N-Acetyl-L-glutamate 5-phosphate (R02649, EC 2.7.2.8). Catalysed by acetylglutamate kinase: argB (CH64_2708).
(3) N-Acetyl-L-glutamate 5-phosphate <=> N-Acetyl-L-glutamate 5-semialdehyde. N-Acetyl-L-glutamate 5-semialdehyde + Orthophosphate + NADP+ <=> N-Acetyl-L-glutamate 5-phosphate + NADPH + H+ (R03443, EC 1.2.1.38). Catalysed by N-acetyl-gamma-glutamyl-phosphate reductase: argC (CH64_2707).
(4) N-Acetyl-L-glutamate 5-semialdehyde <=> N-Acetylornithine. N-Acetylornithine + 2-Oxoglutarate <=> N-Acetyl-L-glutamate 5-semialdehyde + L-Glutamate (R02283, EC 2.6.1.11). Catalysed by acetylornithine/N-succinyldiaminopimelate aminotransferase: astC.
(5) N-Acetylornithine <=> L-Ornithine. N-Acetylornithine + H2O <=> Acetate + L-Ornithine (R00669, EC 3.5.1.16). Catalysed by acetylornithine deacetylase: argE (CH64_2706).

Guanine ribonucleotide biosynthesis, IMP => GDP,GTP (module M00050, complete in this genome):
(1) IMP <=> Xanthosine 5'-phosphate. IMP + NAD+ + H2O <=> Xanthosine 5'-phosphate + NADH + H+ (R01130, EC 1.1.1.205). Catalysed by IMP dehydrogenase: guaB (CH64_1454).
(2) Xanthosine 5'-phosphate <=> GMP. ATP + Xanthosine 5'-phosphate + Ammonia <=> AMP + Diphosphate + GMP (R01230, EC 6.3.5.2). Catalysed by GMP synthase (glutamine-hydrolysing): guaA (CH64_1453). Alternatively: ATP + Xanthosine 5'-phosphate + L-Glutamine + H2O <=> AMP + Diphosphate + GMP + L-Glutamate (R01231, EC 6.3.5.2). Catalysed by GMP synthase (glutamine-hydrolysing): guaA.
(3) GMP <=> GDP. ATP + GMP <=> ADP + GDP (R00332, EC 2.7.4.8). Catalysed by guanylate kinase: gmk (CH64_2639).
(4) GDP <=> GTP. ATP + GDP <=> ADP + GTP (R00330, EC 2.7.4.6). Catalysed by nucleoside-diphosphate kinase: ndk.

Pyrimidine ribonucleotide biosynthesis, UMP => UDP/UTP,CDP/CTP (module M00052, complete in this genome):
(1) UMP <=> UDP. ATP + UMP <=> ADP + UDP (R00158, EC 2.7.4.22). Catalysed by uridylate kinase: pyrH (CH64_1671).
(2) UDP <=> UTP. ATP + UDP <=> ADP + UTP (R00156, EC 2.7.4.6). Catalysed by nucleoside-diphosphate kinase: ndk.
(3) UTP <=> CTP. ATP + UTP + Ammonia <=> ADP + Orthophosphate + CTP (R00571, EC 6.3.4.2). Catalysed by CTP synthase: pyrG (CH64_3363). Alternatively: ATP + UTP + L-Glutamine + H2O <=> ADP + Orthophosphate + CTP + L-Glutamate (R00573, EC 6.3.4.2). Catalysed by CTP synthase: pyrG.
(4) CTP <=> CDP. ATP + CDP <=> ADP + CTP (R00570, EC 2.7.4.6). Catalysed by nucleoside-diphosphate kinase: ndk.

Glucuronate degradation, glucuronate => pyruvate + glyceraldehyde-3P (module M00061, complete in this genome):
(1) D-Glucuronate <=> D-Fructuronate (R01482, EC 5.3.1.12). Catalysed by glucuronate isomerase: CH64_2137.
(2) D-Fructuronate <=> D-Mannonate. D-Mannonate + NAD+ <=> D-Fructuronate + NADH + H+ (R02454, EC 1.1.1.57). Catalysed by fructuronate reductase: CH64_1126.
(3) D-Mannonate <=> 2-Dehydro-3-deoxy-D-gluconate. D-Mannonate <=> 2-Dehydro-3-deoxy-D-gluconate + H2O (R05606, EC 4.2.1.8). Catalysed by mannonate dehydratase: uxuA (CH64_1125).
(4) 2-Dehydro-3-deoxy-D-gluconate <=> 2-Dehydro-3-deoxy-6-phospho-D-gluconate. ATP + 2-Dehydro-3-deoxy-D-gluconate <=> ADP + 2-Dehydro-3-deoxy-6-phospho-D-gluconate (R01541, EC 2.7.1.45). Catalysed by 2-dehydro-3-deoxygluconokinase: CH64_2469.
(5) 2-Dehydro-3-deoxy-6-phospho-D-gluconate <=> Pyruvate + D-Glyceraldehyde 3-phosphate. 2-Dehydro-3-deoxy-6-phospho-D-gluconate <=> D-Glyceraldehyde 3-phosphate + Pyruvate (R05605, EC 4.1.2.14). Catalysed by 2-dehydro-3-deoxyphosphogluconate aldolase / (4S)-4-hydroxy-2-oxoglutarate aldolase: eda (CH64_415).

ADP-LDmanHep biosynthesis, sedoheptulose-7P => ADP-LDmanHep (module M00064, complete in this genome):
(1) Sedoheptulose 7-phosphate <=> D-glycero-beta-D-manno-Heptose 7-phosphate (R05645, EC 5.3.1.28). Catalysed by D-sedoheptulose 7-phosphate isomerase: gmhA (CH64_3504).
(2) D-glycero-beta-D-manno-Heptose 7-phosphate <=> D-glycero-beta-D-manno-Heptose 1,7-bisphosphate. ATP + D-glycero-beta-D-manno-Heptose 7-phosphate <=> ADP + D-glycero-beta-D-manno-Heptose 1,7-bisphosphate (R05646, EC 2.7.1.167). Catalysed by D-beta-D-heptose 7-phosphate kinase / D-beta-D-heptose 1-phosphate adenosyltransferase: rfaE1 (CH64_2049).
(3) D-glycero-beta-D-manno-Heptose 1,7-bisphosphate <=> D-glycero-beta-D-manno-Heptose 1-phosphate. D-glycero-beta-D-manno-Heptose 1,7-bisphosphate + H2O <=> D-glycero-beta-D-manno-Heptose 1-phosphate + Orthophosphate (R05647, EC 3.1.3.82). Catalysed by D-glycero-D-manno-heptose 1,7-bisphosphate phosphatase: gmhB (CH64_1642).
(4) D-glycero-beta-D-manno-Heptose 1-phosphate <=> ADP-D-glycero-beta-D-manno-heptose. ATP + D-glycero-beta-D-manno-Heptose 1-phosphate <=> Diphosphate + ADP-D-glycero-beta-D-manno-heptose (R05644, EC 2.7.7.70). Catalysed by D-beta-D-heptose 7-phosphate kinase / D-beta-D-heptose 1-phosphate adenosyltransferase: rfaE1.
(5) ADP-D-glycero-beta-D-manno-heptose <=> ADP-L-glycero-beta-D-manno-heptose (R05176, EC 5.1.3.20). Catalysed by ADP-L-glycero-D-manno-heptose 6-epimerase: rfaD (CH64_2659).

Histidine degradation, histidine => N-formiminoglutamate => glutamate (module M00045, complete in this genome):
(1) L-Histidine <=> Urocanate. L-Histidine <=> Urocanate + Ammonia (R01168, EC 4.3.1.3). Catalysed by histidine ammonia-lyase: hutH (CH64_2493).
(2) Urocanate <=> 4-Imidazolone-5-propanoate. 4-Imidazolone-5-propanoate <=> Urocanate + H2O (R02914, EC 4.2.1.49). Catalysed by urocanate hydratase: hutU (CH64_2494).
(3) 4-Imidazolone-5-propanoate <=> N-Formimino-L-glutamate. 4-Imidazolone-5-propanoate + H2O <=> N-Formimino-L-glutamate (R02288, EC 3.5.2.7). Catalysed by imidazolonepropionase: hutI (CH64_345).
(4) N-Formimino-L-glutamate <=> N-Formyl-L-glutamate. N-Formimino-L-glutamate + H2O <=> N-Formyl-L-glutamate + Ammonia (R02286, EC 3.5.3.13). Catalysed by formimidoylglutamate deiminase: hutF (CH64_347).
(5) N-Formyl-L-glutamate <=> L-Glutamate. N-Formyl-L-glutamate + H2O <=> Formate + L-Glutamate (R00525, EC 3.5.1.68). Catalysed by N-formylglutamate deformylase: hutG (CH64_344).

Pantothenate biosynthesis, valine/L-aspartate => pantothenate (module M00119, complete in this genome):
(1) L-Valine <=> 3-Methyl-2-oxobutanoic acid. Reaction R01214 (ilvE), as in step 5 of module M00019.
(2) 3-Methyl-2-oxobutanoic acid <=> 2-Dehydropantoate. 5,10-Methylenetetrahydrofolate + 3-Methyl-2-oxobutanoic acid + H2O <=> Tetrahydrofolate + 2-Dehydropantoate (R01226, EC 2.1.2.11). Catalysed by 3-methyl-2-oxobutanoate hydroxymethyltransferase: panB (CH64_3342).
(3) 2-Dehydropantoate <=> (R)-Pantoate. (R)-Pantoate + NADP+ <=> 2-Dehydropantoate + NADPH + H+ (R02472, EC 1.1.1.169). Catalysed by 2-dehydropantoate 2-reductase: CH64_3564.
(4) New starting compound: L-Aspartate <=> beta-Alanine. L-Aspartate <=> beta-Alanine + CO2 (R00489, EC 4.1.1.11, 4.1.1.15). Catalysed by aspartate 1-decarboxylase: panD (CH64_3339); glutamate decarboxylase: CH64_2125, CH64_361.
(5) (R)-Pantoate + beta-Alanine <=> Pantothenate. ATP + (R)-Pantoate + beta-Alanine <=> AMP + Diphosphate + Pantothenate (R02473, EC 6.3.2.1). Catalysed by pantoate--beta-alanine ligase: panC (CH64_3341).

Coenzyme A biosynthesis, pantothenate => CoA (module M00120, complete in this genome):
(1) Pantothenate <=> D-4'-Phosphopantothenate. ATP + Pantothenate <=> ADP + D-4'-Phosphopantothenate (R03018, EC 2.7.1.33). Catalysed by type I pantothenate kinase: coaA (CH64_2870).
(2) D-4'-Phosphopantothenate <=> (R)-4'-Phosphopantothenoyl-L-cysteine. CTP + D-4'-Phosphopantothenate + L-Cysteine <=> CMP + Diphosphate + (R)-4'-Phosphopantothenoyl-L-cysteine (R04231, EC 6.3.2.5). Catalysed by phosphopantothenoylcysteine decarboxylase / phosphopantothenate---cysteine ligase: coaBC (CH64_2649).
(3) (R)-4'-Phosphopantothenoyl-L-cysteine <=> Pantetheine 4'-phosphate. (R)-4'-Phosphopantothenoyl-L-cysteine <=> Pantetheine 4'-phosphate + CO2 (R03269, EC 4.1.1.36). Catalysed by phosphopantothenoylcysteine decarboxylase / phosphopantothenate---cysteine ligase: coaBC.
(4) Pantetheine 4'-phosphate <=> Dephospho-CoA. ATP + Pantetheine 4'-phosphate <=> Diphosphate + Dephospho-CoA (R03035, EC 2.7.7.3). Catalysed by pantetheine-phosphate adenylyltransferase: coaD (CH64_2654).
(5) Dephospho-CoA <=> CoA. ATP + Dephospho-CoA <=> ADP + CoA (R00130, EC 2.7.1.24). Catalysed by dephospho-CoA kinase: coaE (CH64_3302).

Biotin biosynthesis, pimeloyl-ACP/CoA => biotin (module M00123, complete in this genome):
(1) Pimeloyl-[acyl-carrier protein] <=> 8-Amino-7-oxononanoate. Pimeloyl-[acyl-carrier protein] + L-Alanine <=> 8-Amino-7-oxononanoate + Acyl-carrier protein + CO2 (R10124, EC 2.3.1.47). Catalysed by 8-amino-7-oxononanoate synthase: bioF (CH64_3827).
(2) New starting compound: Pimeloyl-CoA <=> 8-Amino-7-oxononanoate. Pimeloyl-CoA + L-Alanine <=> 8-Amino-7-oxononanoate + CoA + CO2 (R03210, EC 2.3.1.47). Catalysed by 8-amino-7-oxononanoate synthase: bioF.
(3) 8-Amino-7-oxononanoate <=> 7,8-Diaminononanoate. S-Adenosyl-L-methionine + 8-Amino-7-oxononanoate <=> S-Adenosyl-4-methylthio-2-oxobutanoate + 7,8-Diaminononanoate (R03231, EC 2.6.1.62). Catalysed by adenosylmethionine---8-amino-7-oxononanoate aminotransferase: bioA (CH64_3825).
(4) 7,8-Diaminononanoate <=> Dethiobiotin. ATP + 7,8-Diaminononanoate + CO2 <=> ADP + Orthophosphate + Dethiobiotin (R03182, EC 6.3.3.3). Catalysed by dethiobiotin synthetase: bioD (CH64_3829), bioD (CH64_568).
(5) Dethiobiotin <=> Biotin. Dethiobiotin + Sulfur donor + 2 S-Adenosyl-L-methionine + 2 e- + 2 H+ <=> Biotin + 2 L-Methionine + 2 5'-Deoxyadenosine (R01078, EC 2.8.1.6). Catalysed by biotin synthase: bioB (CH64_3826).

Galactonate degradation, De Ley-Doudoroff pathway, galactonate => glycerate-3P (module M00552, complete in this genome):
(1) D-Galactonate <=> 2-Dehydro-3-deoxy-D-galactonate. D-Galactonate <=> 2-Dehydro-3-deoxy-D-galactonate + H2O (R03033, EC 4.2.1.6). Catalysed by galactonate dehydratase: dgoD (CH64_1284).
